# Ascorbate and aldarate metabolism - Cronobacter sakazakii ATCC 29544
KEGG pathway csj00053
Organism: Cronobacter sakazakii ATCC 29544 (Prokaryotes > Bacteria > Enterobacteria > Cronobacter)
The steps and any description are KEGG's general ones. This genome's genes are matched to them by orthology.
Class: Metabolism > Carbohydrate metabolism

[UDP-GlcA/GalA biosynthesis, UDP-Glc => UDP-GlcA => UDP-GalA (module M00999, complete in this genome)]
1) UDP-glucose => UDP-glucuronate. UDP-glucose + H2O + 2 NAD+ <=> UDP-glucuronate + 2 NADH + 2 H+ (R00286, EC 1.1.1.22). Catalysed by UDPglucose 6-dehydrogenase: CSK29544_02833.
2) UDP-glucuronate <=> UDP-D-galacturonate (R01385, EC 5.1.3.6). Catalysed by UDP-glucuronate 4-epimerase: CSK29544_02834.

[Further reactions]
- L-Ribulose 5-phosphate <=> D-Xylulose 5-phosphate (R05850, EC 5.1.3.4). Catalysed by L-ribulose-5-phosphate 4-epimerase: CSK29544_00211.

[Modules complete in this genome]
- UDP-GlcA/GalA biosynthesis, UDP-Glc => UDP-GlcA => UDP-GalA (M00999)
